# Biosynthesis of amino acids - Mycobacterium tuberculosis KZN 1435
KEGG pathway mtb01230
Organism: Mycobacterium tuberculosis KZN 1435 (Prokaryotes > Bacteria > Actinomycetota > Mycobacterium)
Genes are placed on KEGG's reference pathway by orthology. The organism may not use every step.
Class: Pathway map

[Valine/isoleucine biosynthesis, pyruvate => valine / 2-oxobutanoate => isoleucine (module M00019, complete in this genome)]
(1) Pyruvate => (S)-2-Acetolactate. (S)-2-Acetolactate + CO2 <=> 2 Pyruvate (R00226, EC 2.2.1.6). Catalysed by acetolactate synthase I/II/III large subunit: TBMG_00967, TBMG_03518, TBMG_04112; acetolactate synthase I/III small subunit: TBMG_00968.
(2) (S)-2-Acetolactate <=> 3-Hydroxy-3-methyl-2-oxobutanoic acid (R05071, EC 1.1.1.86). Catalysed by ketol-acid reductoisomerase: TBMG_00969.
(3) 3-Hydroxy-3-methyl-2-oxobutanoic acid => (R)-2,3-Dihydroxy-3-methylbutanoate. (R)-2,3-Dihydroxy-3-methylbutanoate + NADP+ <=> 3-Hydroxy-3-methyl-2-oxobutanoic acid + NADPH + H+ (R04440, EC 1.1.1.86). Catalysed by ketol-acid reductoisomerase: TBMG_00969.
Alternative to steps 2-3: (S)-2-Acetolactate => (R)-2,3-Dihydroxy-3-methylbutanoate. (R)-2,3-Dihydroxy-3-methylbutanoate + NADP+ <=> (S)-2-Acetolactate + NADPH + H+ (R04439, EC 1.1.1.86). Catalysed by ketol-acid reductoisomerase: TBMG_00969.
(4) (R)-2,3-Dihydroxy-3-methylbutanoate => 3-Methyl-2-oxobutanoic acid. (R)-2,3-Dihydroxy-3-methylbutanoate <=> 3-Methyl-2-oxobutanoic acid + H2O (R04441, EC 4.2.1.9). Catalysed by dihydroxy-acid dehydratase: TBMG_00190.
(5) 3-Methyl-2-oxobutanoic acid <=> L-Valine. L-Valine + 2-Oxoglutarate <=> 3-Methyl-2-oxobutanoic acid + L-Glutamate (R01214, EC 2.6.1.42). Catalysed by branched-chain amino acid aminotransferase: TBMG_01771.
(6) New starting compound: 2-Oxobutanoate => (S)-2-Aceto-2-hydroxybutanoate. Pyruvate + 2-Oxobutanoate <=> (S)-2-Aceto-2-hydroxybutanoate + CO2 (R08648, EC 2.2.1.6). Catalysed by acetolactate synthase I/II/III large subunit: TBMG_00967, TBMG_03518, TBMG_04112; acetolactate synthase I/III small subunit: TBMG_00968.
(7) (S)-2-Aceto-2-hydroxybutanoate <=> (R)-3-Hydroxy-3-methyl-2-oxopentanoate (R05069, EC 1.1.1.86). Catalysed by ketol-acid reductoisomerase: TBMG_00969.
(8) (R)-3-Hydroxy-3-methyl-2-oxopentanoate => (R)-2,3-Dihydroxy-3-methylpentanoate. (R)-2,3-Dihydroxy-3-methylpentanoate + NADP+ <=> (R)-3-Hydroxy-3-methyl-2-oxopentanoate + NADPH + H+ (R05068, EC 1.1.1.86). Catalysed by ketol-acid reductoisomerase: TBMG_00969.
(9) (R)-2,3-Dihydroxy-3-methylpentanoate => (S)-3-Methyl-2-oxopentanoic acid. (R)-2,3-Dihydroxy-3-methylpentanoate <=> (S)-3-Methyl-2-oxopentanoic acid + H2O (R05070, EC 4.2.1.9). Catalysed by dihydroxy-acid dehydratase: TBMG_00190.
(10) (S)-3-Methyl-2-oxopentanoic acid <=> L-Isoleucine. L-Isoleucine + 2-Oxoglutarate <=> (S)-3-Methyl-2-oxopentanoic acid + L-Glutamate (R02199, EC 2.6.1.42). Catalysed by branched-chain amino acid aminotransferase: TBMG_01771.

[Lysine biosynthesis, succinyl-DAP pathway, aspartate => lysine (module M00016, complete in this genome)]
(1) L-Aspartate => 4-Phospho-L-aspartate. ATP + L-Aspartate <=> ADP + 4-Phospho-L-aspartate (R00480, EC 2.7.2.4). Catalysed by aspartate kinase: TBMG_03753.
(2) 4-Phospho-L-aspartate => L-Aspartate 4-semialdehyde. L-Aspartate 4-semialdehyde + Orthophosphate + NADP+ <=> 4-Phospho-L-aspartate + NADPH + H+ (R02291, EC 1.2.1.11). Catalysed by aspartate-semialdehyde dehydrogenase: TBMG_03752.
(3) L-Aspartate 4-semialdehyde => (2S,4S)-4-Hydroxy-2,3,4,5-tetrahydrodipicolinate. L-Aspartate 4-semialdehyde + Pyruvate <=> (2S,4S)-4-Hydroxy-2,3,4,5-tetrahydrodipicolinate + H2O (R10147, EC 4.3.3.7). Catalysed by 4-hydroxy-tetrahydrodipicolinate synthase: TBMG_01222.
(4) (2S,4S)-4-Hydroxy-2,3,4,5-tetrahydrodipicolinate => 2,3,4,5-Tetrahydrodipicolinate. 2,3,4,5-Tetrahydrodipicolinate + NAD+ + H2O <=> (2S,4S)-4-Hydroxy-2,3,4,5-tetrahydrodipicolinate + NADH + H+ (R04198, EC 1.17.1.8). Catalysed by 4-hydroxy-tetrahydrodipicolinate reductase: TBMG_01202. Alternatively: 2,3,4,5-Tetrahydrodipicolinate + NADP+ + H2O <=> (2S,4S)-4-Hydroxy-2,3,4,5-tetrahydrodipicolinate + NADPH + H+ (R04199, EC 1.17.1.8). Catalysed by 4-hydroxy-tetrahydrodipicolinate reductase: TBMG_01202.
(5) 2,3,4,5-Tetrahydrodipicolinate => N-Succinyl-2-L-amino-6-oxoheptanedioate. Succinyl-CoA + 2,3,4,5-Tetrahydrodipicolinate + H2O <=> CoA + N-Succinyl-2-L-amino-6-oxoheptanedioate (R04365, EC 2.3.1.117). Catalysed by 2,3,4,5-tetrahydropyridine-2,6-dicarboxylate N-succinyltransferase: TBMG_02781.
(6) N-Succinyl-2-L-amino-6-oxoheptanedioate => N-Succinyl-LL-2,6-diaminoheptanedioate. N-Succinyl-LL-2,6-diaminoheptanedioate + 2-Oxoglutarate <=> N-Succinyl-2-L-amino-6-oxoheptanedioate + L-Glutamate (R04475, EC 2.6.1.17). Catalysed by acetylornithine/N-succinyldiaminopimelate aminotransferase: TBMG_02338; N-succinyldiaminopimelate aminotransferase: TBMG_03132.
(7) N-Succinyl-LL-2,6-diaminoheptanedioate => LL-2,6-Diaminoheptanedioate. N-Succinyl-LL-2,6-diaminoheptanedioate + H2O <=> Succinate + LL-2,6-Diaminoheptanedioate (R02734, EC 3.5.1.18). Catalysed by succinyl-diaminopimelate desuccinylase: TBMG_02780.
(8) LL-2,6-Diaminoheptanedioate <=> meso-2,6-Diaminoheptanedioate (R02735, EC 5.1.1.7). Catalysed by diaminopimelate epimerase: TBMG_01249.
(9) meso-2,6-Diaminoheptanedioate => L-Lysine. meso-2,6-Diaminoheptanedioate <=> L-Lysine + CO2 (R00451, EC 4.1.1.20). Catalysed by diaminopimelate decarboxylase: TBMG_02687.

[Methionine biosynthesis, aspartate => homoserine => methionine (module M00017, complete in this genome)]
(1) L-Aspartate => 4-Phospho-L-aspartate. Reaction R00480 (TBMG_03753), as in step 1 of module M00016.
(2) 4-Phospho-L-aspartate => L-Aspartate 4-semialdehyde. Reaction R02291 (TBMG_03752), as in step 2 of module M00016.
(3) L-Aspartate 4-semialdehyde => L-Homoserine. L-Homoserine + NAD+ <=> L-Aspartate 4-semialdehyde + NADH + H+ (R01773, EC 1.1.1.3). Catalysed by homoserine dehydrogenase: TBMG_02686. Alternatively: L-Homoserine + NADP+ <=> L-Aspartate 4-semialdehyde + NADPH + H+ (R01775, EC 1.1.1.3). Catalysed by homoserine dehydrogenase: TBMG_02686.
(4) L-Homoserine => O-Succinyl-L-homoserine. Succinyl-CoA + L-Homoserine <=> CoA + O-Succinyl-L-homoserine (R01777, EC 2.3.1.46). Catalysed by homoserine O-acetyltransferase/O-succinyltransferase: TBMG_03390.
(5) O-Succinyl-L-homoserine => L-Cystathionine. O-Succinyl-L-homoserine + L-Cysteine <=> L-Cystathionine + Succinate (R03260, EC 2.5.1.48). Catalysed by cystathionine gamma-synthase: TBMG_02908.
(6) From the product of step 3: L-Homoserine => O-Phospho-L-homoserine. ATP + L-Homoserine <=> ADP + O-Phospho-L-homoserine (R01771, EC 2.7.1.39). Catalysed by homoserine kinase: TBMG_02684.
(7) O-Phospho-L-homoserine => L-Cystathionine. Reaction R13363. No gene is listed for this step.
(8) L-Cystathionine => L-Homocysteine. L-Cystathionine + H2O <=> L-Homocysteine + Ammonia + Pyruvate (R01286, EC 4.4.1.13). Catalysed by cysteine-S-conjugate beta-lyase: TBMG_00075, TBMG_01689.
(9) L-Homocysteine => L-Methionine. 5-Methyltetrahydrofolate + L-Homocysteine <=> Tetrahydrofolate + L-Methionine (R00946, EC 2.1.1.13). Catalysed by 5-methyltetrahydrofolate--homocysteine methyltransferase: TBMG_01856. Alternatively: 5-Methyltetrahydropteroyltri-L-glutamate + L-Homocysteine <=> Tetrahydropteroyltri-L-glutamate + L-Methionine (R04405, EC 2.1.1.14). Catalysed by 5-methyltetrahydropteroyltriglutamate--homocysteine methyltransferase: TBMG_02849.

[Histidine biosynthesis, PRPP => histidine (module M00026, complete in this genome)]
(1) 5-Phospho-alpha-D-ribose 1-diphosphate => 1-(5-Phospho-D-ribosyl)-ATP. 1-(5-Phospho-D-ribosyl)-ATP + Diphosphate <=> ATP + 5-Phospho-alpha-D-ribose 1-diphosphate (R01071, EC 2.4.2.17). Catalysed by ATP phosphoribosyltransferase: TBMG_01859.
(2) 1-(5-Phospho-D-ribosyl)-ATP => Phosphoribosyl-AMP. 1-(5-Phospho-D-ribosyl)-ATP + H2O <=> Phosphoribosyl-AMP + Diphosphate (R04035, EC 3.6.1.31). Catalysed by phosphoribosyl-ATP pyrophosphohydrolase: TBMG_01858.
(3) Phosphoribosyl-AMP => 5-(5-Phospho-D-ribosylaminoformimino)-1-(5-phosphoribosyl)-imidazole-4-carboxamide. Phosphoribosyl-AMP + H2O <=> 5-(5-Phospho-D-ribosylaminoformimino)-1-(5-phosphoribosyl)-imidazole-4-carboxamide (R04037, EC 3.5.4.19). Catalysed by phosphoribosyl-AMP cyclohydrolase: TBMG_02388.
(4) 5-(5-Phospho-D-ribosylaminoformimino)-1-(5-phosphoribosyl)-imidazole-4-carboxamide <=> N-(5'-Phospho-D-1'-ribulosylformimino)-5-amino-1-(5''-phospho-D-ribosyl)-4-imidazolecarboxamide (R04640, EC 5.3.1.16). Catalysed by phosphoribosyl isomerase A: TBMG_02391.
(5) N-(5'-Phospho-D-1'-ribulosylformimino)-5-amino-1-(5''-phospho-D-ribosyl)-4-imidazolecarboxamide => D-erythro-1-(Imidazol-4-yl)glycerol 3-phosphate. N-(5'-Phospho-D-1'-ribulosylformimino)-5-amino-1-(5''-phospho-D-ribosyl)-4-imidazolecarboxamide + L-Glutamine <=> D-erythro-1-(Imidazol-4-yl)glycerol 3-phosphate + 1-(5'-Phosphoribosyl)-5-amino-4-imidazolecarboxamide + L-Glutamate (R04558, EC 4.3.2.10). Catalysed by imidazole glycerol-phosphate synthase subunit HisF: TBMG_02389; imidazole glycerol-phosphate synthase subunit HisH: TBMG_02392.
(6) D-erythro-1-(Imidazol-4-yl)glycerol 3-phosphate => 3-(Imidazol-4-yl)-2-oxopropyl phosphate. D-erythro-1-(Imidazol-4-yl)glycerol 3-phosphate <=> 3-(Imidazol-4-yl)-2-oxopropyl phosphate + H2O (R03457, EC 4.2.1.19). Catalysed by imidazoleglycerol-phosphate dehydratase: TBMG_02393.
(7) 3-(Imidazol-4-yl)-2-oxopropyl phosphate => L-Histidinol phosphate. L-Histidinol phosphate + 2-Oxoglutarate <=> 3-(Imidazol-4-yl)-2-oxopropyl phosphate + L-Glutamate (R03243, EC 2.6.1.9). Catalysed by histidinol-phosphate aminotransferase: TBMG_01749, TBMG_02394, TBMG_03819.
(8) L-Histidinol phosphate => L-Histidinol. L-Histidinol phosphate + H2O <=> L-Histidinol + Orthophosphate (R03013, EC 3.1.3.15). Catalysed by histidinol-phosphatase: TBMG_03180.
(9) L-Histidinol => L-Histidinal. L-Histidinol + NAD+ <=> L-Histidinal + NADH + H+ (R03012, EC 1.1.1.23). Catalysed by histidinol dehydrogenase: TBMG_02395.
(10) L-Histidinal => L-Histidine. L-Histidinal + H2O + NAD+ <=> L-Histidine + NADH + H+ (R01163, EC 1.1.1.23). Catalysed by histidinol dehydrogenase: TBMG_02395.

[Glycolysis, core module involving three-carbon compounds (module M00002, complete in this genome)]
(1) Glycerone phosphate <=> D-Glyceraldehyde 3-phosphate. D-Glyceraldehyde 3-phosphate <=> Glycerone phosphate (R01015, EC 5.3.1.1). Catalysed by triosephosphate isomerase (TIM): TBMG_02544.
(2) D-Glyceraldehyde 3-phosphate <=> 3-Phospho-D-glyceroyl phosphate. D-Glyceraldehyde 3-phosphate + Orthophosphate + NAD+ <=> 3-Phospho-D-glyceroyl phosphate + NADH + H+ (R01061, EC 1.2.1.12). Catalysed by glyceraldehyde 3-phosphate dehydrogenase (phosphorylating): TBMG_02546.
(3) 3-Phospho-D-glyceroyl phosphate <=> 3-Phospho-D-glycerate. ATP + 3-Phospho-D-glycerate <=> ADP + 3-Phospho-D-glyceroyl phosphate (R01512, EC 2.7.2.3). Catalysed by phosphoglycerate kinase: TBMG_02545.
(4) 3-Phospho-D-glycerate <=> 2-Phospho-D-glycerate. 2-Phospho-D-glycerate <=> 3-Phospho-D-glycerate (R01518, EC 5.4.2.11). Catalysed by 2,3-bisphosphoglycerate-dependent phosphoglycerate mutase: TBMG_00492.
(5) 2-Phospho-D-glycerate <=> Phosphoenolpyruvate. 2-Phospho-D-glycerate <=> Phosphoenolpyruvate + H2O (R00658, EC 4.2.1.11). Catalysed by enolase 1/2/3: TBMG_02964.
(6) Phosphoenolpyruvate => Pyruvate. ATP + Pyruvate <=> ADP + Phosphoenolpyruvate (R00200, EC 2.7.1.40). Catalysed by pyruvate kinase: TBMG_02377.

[Ornithine biosynthesis, glutamate => ornithine (module M00028, complete in this genome)]
(1) L-Glutamate => N-Acetyl-L-glutamate. Acetyl-CoA + L-Glutamate <=> CoA + N-Acetyl-L-glutamate (R00259, EC 2.3.1.1). Catalysed by amino-acid N-acetyltransferase: TBMG_01228; glutamate N-acetyltransferase / amino-acid N-acetyltransferase: TBMG_02340; N-acetylglutamate synthase: TBMG_00429.
(2) N-Acetyl-L-glutamate => N-Acetyl-L-glutamate 5-phosphate. ATP + N-Acetyl-L-glutamate <=> ADP + N-Acetyl-L-glutamate 5-phosphate (R02649, EC 2.7.2.8). Catalysed by acetylglutamate kinase: TBMG_02339.
(3) N-Acetyl-L-glutamate 5-phosphate => N-Acetyl-L-glutamate 5-semialdehyde. N-Acetyl-L-glutamate 5-semialdehyde + Orthophosphate + NADP+ <=> N-Acetyl-L-glutamate 5-phosphate + NADPH + H+ (R03443, EC 1.2.1.38). Catalysed by N-acetyl-gamma-glutamyl-phosphate reductase: TBMG_02341.
(4) N-Acetyl-L-glutamate 5-semialdehyde => N-Acetylornithine. N-Acetylornithine + 2-Oxoglutarate <=> N-Acetyl-L-glutamate 5-semialdehyde + L-Glutamate (R02283, EC 2.6.1.11). Catalysed by acetylornithine/N-succinyldiaminopimelate aminotransferase: TBMG_02338.
(5) N-Acetylornithine => L-Ornithine. N-Acetylornithine + L-Glutamate <=> L-Ornithine + N-Acetyl-L-glutamate (R02282, EC 2.3.1.35). Catalysed by glutamate N-acetyltransferase / amino-acid N-acetyltransferase: TBMG_02340.

[Pentose phosphate pathway, non-oxidative phase, fructose-6P => ribose-5P (module M00007, complete in this genome)]
(1) D-Fructose 6-phosphate + D-Glyceraldehyde 3-phosphate <=> D-Erythrose 4-phosphate + D-Xylulose 5-phosphate (R01067, EC 2.2.1.1). Catalysed by transketolase: TBMG_02532.
(2) D-Erythrose 4-phosphate + D-Fructose 6-phosphate <=> Sedoheptulose 7-phosphate + D-Glyceraldehyde 3-phosphate. Sedoheptulose 7-phosphate + D-Glyceraldehyde 3-phosphate <=> D-Erythrose 4-phosphate + D-Fructose 6-phosphate (R08575, EC 2.2.1.2). Catalysed by transaldolase: TBMG_02533.
(3) Sedoheptulose 7-phosphate + D-Glyceraldehyde 3-phosphate <=> D-Ribose 5-phosphate + D-Xylulose 5-phosphate (R01641, EC 2.2.1.1). Catalysed by transketolase: TBMG_02532.
(4) D-Xylulose 5-phosphate <=> D-Ribulose 5-phosphate. D-Ribulose 5-phosphate <=> D-Xylulose 5-phosphate (R01529, EC 5.1.3.1). Catalysed by ribulose-phosphate 3-epimerase: TBMG_02572.
(5) D-Ribulose 5-phosphate <=> D-Ribose 5-phosphate. D-Ribose 5-phosphate <=> D-Ribulose 5-phosphate (R01056, EC 5.3.1.6). Catalysed by ribose 5-phosphate isomerase B: TBMG_01508.

[Serine biosynthesis, glycerate-3P => serine (module M00020, complete in this genome)]
(1) 3-Phospho-D-glycerate <=> 3-Phosphonooxypyruvate. 3-Phospho-D-glycerate + NAD+ <=> 3-Phosphonooxypyruvate + NADH + H+ (R01513, EC 1.1.1.95). Catalysed by D-3-phosphoglycerate dehydrogenase / 2-oxoglutarate reductase: TBMG_00742, TBMG_00974.
(2) 3-Phosphonooxypyruvate <=> O-Phospho-L-serine. O-Phospho-L-serine + 2-Oxoglutarate <=> 3-Phosphonooxypyruvate + L-Glutamate (R04173, EC 2.6.1.52). Catalysed by phosphoserine aminotransferase: TBMG_03106.
(3) O-Phospho-L-serine => L-Serine. O-Phospho-L-serine + H2O <=> L-Serine + Orthophosphate (R00582, EC 3.1.3.3). Catalysed by phosphoserine phosphatase: TBMG_00927.

[Citrate cycle, first carbon oxidation, oxaloacetate => 2-oxoglutarate (module M00010, complete in this genome)]
(1) Oxaloacetate + Acetyl-CoA => Citrate. Citrate + CoA <=> Acetyl-CoA + H2O + Oxaloacetate (R00351, EC 2.3.3.1, 2.3.3.5). Catalysed by citrate synthase: TBMG_02851, TBMG_03092, TBMG_03099.
(2) Citrate => Isocitrate. Citrate <=> cis-Aconitate + H2O (R01325, EC 4.2.1.3). Catalysed by aconitate hydratase: TBMG_02506. Then: Isocitrate <=> cis-Aconitate + H2O (R01900, EC 4.2.1.3). Catalysed by aconitate hydratase: TBMG_02506. Alternatively: Citrate <=> Isocitrate (R01324, EC 4.2.1.3). Catalysed by aconitate hydratase: TBMG_02506.
(3) Isocitrate => 2-Oxoglutarate. Isocitrate + NADP+ <=> Oxalosuccinate + NADPH + H+ (R01899, EC 1.1.1.42). Catalysed by isocitrate dehydrogenase: TBMG_00066, TBMG_03388. Then: Oxalosuccinate <=> 2-Oxoglutarate + CO2 (R00268, EC 1.1.1.42). Catalysed by isocitrate dehydrogenase: TBMG_00066, TBMG_03388. Alternatively: Isocitrate + NADP+ <=> 2-Oxoglutarate + CO2 + NADPH + H+ (R00267, EC 1.1.1.42). Catalysed by isocitrate dehydrogenase: TBMG_00066, TBMG_03388.

[Proline biosynthesis, glutamate => proline (module M00015, complete in this genome)]
(1) L-Glutamate => L-Glutamyl 5-phosphate. ATP + L-Glutamate <=> ADP + L-Glutamyl 5-phosphate (R00239, EC 2.7.2.11). Catalysed by glutamate 5-kinase: TBMG_01533.
(2) L-Glutamyl 5-phosphate => L-Glutamate 5-semialdehyde. L-Glutamate 5-semialdehyde + Orthophosphate + NADP+ <=> L-Glutamyl 5-phosphate + NADPH + H+ (R03313, EC 1.2.1.41). Catalysed by glutamate-5-semialdehyde dehydrogenase: TBMG_01547.
(3) L-Glutamate 5-semialdehyde => (S)-1-Pyrroline-5-carboxylate. L-Glutamate 5-semialdehyde <=> (S)-1-Pyrroline-5-carboxylate + H2O (R03314). Non-enzymatic.
(4) (S)-1-Pyrroline-5-carboxylate => L-Proline. L-Proline + NADP+ <=> (S)-1-Pyrroline-5-carboxylate + NADPH + H+ (R01251, EC 1.5.1.2). Catalysed by pyrroline-5-carboxylate reductase: TBMG_00505.

[Arginine biosynthesis, ornithine => arginine (module M00844, complete in this genome)]
(1) Carbamoyl phosphate + L-Ornithine => L-Citrulline. Carbamoyl phosphate + L-Ornithine <=> Orthophosphate + L-Citrulline (R01398, EC 2.1.3.3). Catalysed by ornithine carbamoyltransferase: TBMG_02337.
(2) L-Citrulline + L-Aspartate => N-(L-Arginino)succinate. ATP + L-Citrulline + L-Aspartate <=> AMP + Diphosphate + N-(L-Arginino)succinate (R01954, EC 6.3.4.5). Catalysed by argininosuccinate synthase: TBMG_02335.
(3) N-(L-Arginino)succinate => L-Arginine + Fumarate. N-(L-Arginino)succinate <=> Fumarate + L-Arginine (R01086, EC 4.3.2.1). Catalysed by argininosuccinate lyase: TBMG_02334.

[Cysteine biosynthesis, serine => cysteine (module M00021, complete in this genome)]
(1) L-Serine => O-Acetyl-L-serine. L-Serine + Acetyl-CoA <=> O-Acetyl-L-serine + CoA (R00586, EC 2.3.1.30). Catalysed by serine O-acetyltransferase: TBMG_01643.
(2) O-Acetyl-L-serine + Hydrogen sulfide => L-Cysteine. O-Acetyl-L-serine + Hydrogen sulfide <=> L-Cysteine + Acetate (R00897, EC 2.5.1.47). Catalysed by cysteine synthase: TBMG_01644, TBMG_03726.

[Shikimate pathway, phosphoenolpyruvate + erythrose-4P => chorismate (module M00022, partly present)]
(1) Phosphoenolpyruvate + D-Erythrose 4-phosphate => 2-Dehydro-3-deoxy-D-arabino-heptonate 7-phosphate. Phosphoenolpyruvate + D-Erythrose 4-phosphate + H2O <=> 2-Dehydro-3-deoxy-D-arabino-heptonate 7-phosphate + Orthophosphate (R01826, EC 2.5.1.54). Catalysed by 3-deoxy-7-phosphoheptulonate synthase: TBMG_01803.
(2) 2-Dehydro-3-deoxy-D-arabino-heptonate 7-phosphate => 3-Dehydroquinate. 2-Dehydro-3-deoxy-D-arabino-heptonate 7-phosphate <=> 3-Dehydroquinate + Orthophosphate (R03083, EC 4.2.3.4). Catalysed by 3-dehydroquinate synthase: TBMG_01435.
(3) 3-Dehydroquinate => 3-Dehydroshikimate. 3-Dehydroquinate <=> 3-Dehydroshikimate + H2O (R03084, EC 4.2.1.10). Catalysed by 3-dehydroquinate dehydratase II: TBMG_01436.
(4) 3-Dehydroshikimate => Shikimate. Reaction R02413. No gene is listed for this step.
(5) Shikimate => Shikimate 3-phosphate. ATP + Shikimate <=> ADP + Shikimate 3-phosphate (R02412, EC 2.7.1.71). Catalysed by shikimate kinase: TBMG_01434.
(6) Shikimate 3-phosphate => 5-O-(1-Carboxyvinyl)-3-phosphoshikimate. Phosphoenolpyruvate + Shikimate 3-phosphate <=> Orthophosphate + 5-O-(1-Carboxyvinyl)-3-phosphoshikimate (R03460, EC 2.5.1.19). Catalysed by 3-phosphoshikimate 1-carboxyvinyltransferase: TBMG_03275.
(7) 5-O-(1-Carboxyvinyl)-3-phosphoshikimate => Chorismate. 5-O-(1-Carboxyvinyl)-3-phosphoshikimate <=> Chorismate + Orthophosphate (R01714, EC 4.2.3.5). Catalysed by chorismate synthase: TBMG_01433.

[Tryptophan biosynthesis, chorismate => tryptophan (module M00023, partly present)]
(1) Chorismate => Anthranilate. Chorismate + Ammonia <=> Anthranilate + Pyruvate + H2O (R00985, EC 4.1.3.27). Catalysed by anthranilate synthase component I: TBMG_02385. Alternatively: Chorismate + L-Glutamine <=> Anthranilate + Pyruvate + L-Glutamate (R00986, EC 4.1.3.27). Catalysed by anthranilate synthase component I: TBMG_02385.
(2) Anthranilate => N-(5-Phospho-D-ribosyl)anthranilate. N-(5-Phospho-D-ribosyl)anthranilate + Diphosphate <=> Anthranilate + 5-Phospho-alpha-D-ribose 1-diphosphate (R01073, EC 2.4.2.18). Catalysed by anthranilate phosphoribosyltransferase: TBMG_01789.
(3) N-(5-Phospho-D-ribosyl)anthranilate <=> 1-(2-Carboxyphenylamino)-1-deoxy-D-ribulose 5-phosphate (R03509, EC 5.3.1.24). Catalysed by phosphoribosyl isomerase A: TBMG_02391.
(4) 1-(2-Carboxyphenylamino)-1-deoxy-D-ribulose 5-phosphate => Indoleglycerol phosphate. 1-(2-Carboxyphenylamino)-1-deoxy-D-ribulose 5-phosphate <=> Indoleglycerol phosphate + CO2 + H2O (R03508, EC 4.1.1.48). Catalysed by indole-3-glycerol phosphate synthase: TBMG_02383.
(5) Indoleglycerol phosphate => L-Tryptophan. L-Serine + Indoleglycerol phosphate <=> L-Tryptophan + D-Glyceraldehyde 3-phosphate + H2O (R02722, EC 4.2.1.20). Catalysed by tryptophan synthase alpha chain: TBMG_02381; tryptophan synthase beta chain: TBMG_02382.

[Phenylalanine biosynthesis, chorismate => phenylpyruvate => phenylalanine (module M00024, partly present)]
(1) Chorismate <=> Prephenate (R01715, EC 5.4.99.5). Catalysed by chorismate mutase: TBMG_02109, TBMG_03040.
(2) Prephenate => Phenylpyruvate. Prephenate <=> Phenylpyruvate + H2O + CO2 (R01373, EC 4.2.1.51). Catalysed by prephenate dehydratase: TBMG_03884.
(3) Phenylpyruvate => L-Phenylalanine. L-Phenylalanine + 2-Oxoglutarate <=> Phenylpyruvate + L-Glutamate (R00694, EC 2.6.1.9). Catalysed by histidinol-phosphate aminotransferase: TBMG_01749, TBMG_02394, TBMG_03819.

[Tyrosine biosynthesis, chorismate => HPP => tyrosine (module M00025, partly present)]
(1) Chorismate => Prephenate. Reaction R01715 (TBMG_02109, TBMG_03040), as in step 1 of module M00024.
(2) Prephenate => 3-(4-Hydroxyphenyl)pyruvate. Prephenate + NAD+ <=> 3-(4-Hydroxyphenyl)pyruvate + CO2 + NADH + H+ (R01728, EC 1.3.1.12). Catalysed by prephenate dehydrogenase: TBMG_03799.
(3) 3-(4-Hydroxyphenyl)pyruvate => L-Tyrosine. L-Tyrosine + 2-Oxoglutarate <=> 3-(4-Hydroxyphenyl)pyruvate + L-Glutamate (R00734, EC 2.6.1.9). Catalysed by histidinol-phosphate aminotransferase: TBMG_01749, TBMG_02394, TBMG_03819.

[Isoleucine biosynthesis, pyruvate => 2-oxobutanoate (module M00535, partly present)]
(1) Pyruvate => (R)-2-Methylmalate. Reaction R07399. No gene is listed for this step.
(2) (R)-2-Methylmalate => 2-Methylmaleate. (R)-2-Methylmalate <=> 2-Methylmaleate + H2O (R03896, EC 4.2.1.35). Catalysed by 3-isopropylmalate/(R)-2-methylmalate dehydratase large subunit: TBMG_00981; 3-isopropylmalate/(R)-2-methylmalate dehydratase small subunit: TBMG_00982.
(3) 2-Methylmaleate => D-erythro-3-Methylmalate. 2-Methylmaleate + H2O <=> D-erythro-3-Methylmalate (R03898, EC 4.2.1.35). Catalysed by 3-isopropylmalate/(R)-2-methylmalate dehydratase large subunit: TBMG_00981; 3-isopropylmalate/(R)-2-methylmalate dehydratase small subunit: TBMG_00982.
(4) D-erythro-3-Methylmalate => 2-Oxobutanoate. 2-Oxobutanoate + CO2 + NADH + H+ <=> D-erythro-3-Methylmalate + NAD+ (R00994, EC 1.1.1.85). Catalysed by 3-isopropylmalate dehydrogenase: TBMG_00975.

[Formaldehyde assimilation, ribulose monophosphate pathway (module M00345, partly present)]
(1) D-Ribulose 5-phosphate + Formaldehyde <=> D-arabino-Hex-3-ulose 6-phosphate. Reaction R05338. No gene is listed for this step.
(2) D-arabino-Hex-3-ulose 6-phosphate <=> D-Fructose 6-phosphate. Reaction R05339. No gene is listed for this step.
(3) D-Fructose 6-phosphate <=> D-Fructose 1,6-bisphosphate. ATP + D-Fructose 6-phosphate <=> ADP + D-Fructose 1,6-bisphosphate (R00756, EC 2.7.1.11). Catalysed by 6-phosphofructokinase 2: TBMG_01952; ATP-dependent phosphofructokinase / diphosphate-dependent phosphofructokinase: TBMG_00960.
(4) D-Fructose 1,6-bisphosphate <=> D-Glyceraldehyde 3-phosphate. D-Fructose 1,6-bisphosphate <=> Glycerone phosphate + D-Glyceraldehyde 3-phosphate (R01068, EC 4.1.2.13). Catalysed by fructose-bisphosphate aldolase, class II: TBMG_00367.

[Further reactions]
L-Threonine => 2-Oxobutanoate. L-Threonine <=> 2-Oxobutanoate + Ammonia (R00996, EC 4.3.1.19). Catalysed by threonine dehydratase: TBMG_02419.
L-Methionine => S-Adenosyl-L-methionine. Orthophosphate + Diphosphate + S-Adenosyl-L-methionine <=> ATP + L-Methionine + H2O (R00177, EC 2.5.1.6). Catalysed by S-adenosylmethionine synthetase: TBMG_02588.
S-Adenosyl-L-homocysteine => S-Ribosyl-L-homocysteine. S-Adenosyl-L-homocysteine + H2O <=> S-Ribosyl-L-homocysteine + Adenine (R00194, EC 3.2.2.9). Catalysed by adenosylhomocysteine nucleosidase: TBMG_00092.
O-Phospho-L-homoserine => L-Threonine. O-Phospho-L-homoserine + H2O <=> L-Threonine + Orthophosphate (R01466, EC 4.2.3.1). Catalysed by threonine synthase: TBMG_02685.
L-Arogenate => L-Phenylalanine. L-Arogenate <=> L-Phenylalanine + H2O + CO2 (R00691, EC 4.2.1.51). Catalysed by prephenate dehydratase: TBMG_03884.
L-Serine + L-Homocysteine => L-Cystathionine. L-Serine + L-Homocysteine <=> L-Cystathionine + H2O (R01290, EC 4.2.1.22). Catalysed by cystathionine beta-synthase: TBMG_02910.
D-Ribose 5-phosphate => 5-Phospho-alpha-D-ribose 1-diphosphate. ATP + D-Ribose 5-phosphate <=> AMP + 5-Phospho-alpha-D-ribose 1-diphosphate (R01049, EC 2.7.6.1). Catalysed by ribose-phosphate pyrophosphokinase: TBMG_02970.
Pyruvate => Oxaloacetate. ATP + Pyruvate + HCO3- <=> ADP + Orthophosphate + Oxaloacetate (R00344, EC 6.4.1.1). Catalysed by pyruvate carboxylase: TBMG_01003.
3-Methyl-2-oxobutanoic acid => alpha-Isopropylmalate. alpha-Isopropylmalate + CoA <=> Acetyl-CoA + 3-Methyl-2-oxobutanoic acid + H2O (R01213, EC 2.3.3.13). Catalysed by 2-isopropylmalate synthase: TBMG_03754.
alpha-Isopropylmalate => (2R,3S)-3-Isopropylmalate. (2R,3S)-3-Isopropylmalate <=> alpha-Isopropylmalate (R10170, EC 4.2.1.33). Catalysed by 3-isopropylmalate/(R)-2-methylmalate dehydratase large subunit: TBMG_00981; 3-isopropylmalate/(R)-2-methylmalate dehydratase small subunit: TBMG_00982.
(2R,3S)-3-Isopropylmalate => 4-Methyl-2-oxopentanoate. (2R,3S)-3-Isopropylmalate + NAD+ <=> 4-Methyl-2-oxopentanoate + CO2 + NADH + H+ (R10052, EC 1.1.1.85). Catalysed by 3-isopropylmalate dehydrogenase: TBMG_00975.
L-Aspartate => L-Asparagine. ATP + L-Aspartate + L-Glutamine + H2O <=> AMP + Diphosphate + L-Asparagine + L-Glutamate (R00578, EC 6.3.5.4). Catalysed by asparagine synthase (glutamine-hydrolysing): TBMG_01780.
L-Glutamate => L-Glutamine. ATP + L-Glutamate + Ammonia <=> ADP + Orthophosphate + L-Glutamine (R00253, EC 6.3.1.2). Catalysed by glutamine synthetase: TBMG_01110, TBMG_01758, TBMG_01760, TBMG_02116.
L-Glutamine => L-Glutamate. 2 L-Glutamate + NADP+ <=> L-Glutamine + 2-Oxoglutarate + NADPH + H+ (R00114, EC 1.4.1.13). Catalysed by glutamate synthase (NADPH) large chain: TBMG_03908; glutamate synthase (NADPH) small chain: TBMG_03907.
Glycine <=> L-Serine. 5,10-Methylenetetrahydrofolate + Glycine + H2O <=> Tetrahydrofolate + L-Serine (R00945, EC 2.1.2.1). Catalysed by glycine hydroxymethyltransferase: TBMG_00070, TBMG_02891.
L-Serine => Pyruvate. L-Serine <=> Pyruvate + Ammonia (R00220, EC 4.3.1.17, 4.3.1.19). Catalysed by L-serine dehydratase: TBMG_00069; threonine dehydratase: TBMG_02419.
2-Oxoglutarate <=> L-Glutamate. L-Alanine + 2-Oxoglutarate <=> Pyruvate + L-Glutamate (R00258, EC 2.6.1.2). Catalysed by alanine-synthesizing transaminase: TBMG_00341.
(S)-1-Pyrroline-5-carboxylate => L-Proline. L-Proline + NAD+ <=> (S)-1-Pyrroline-5-carboxylate + NADH + H+ (R01248, EC 1.5.1.2). Catalysed by pyrroline-5-carboxylate reductase: TBMG_00505.
O-Phospho-L-serine => L-Cysteine. O-Phospho-L-serine + Hydrogen sulfide <=> L-Cysteine + Orthophosphate (R07274, EC 2.5.1.47). Catalysed by cysteine synthase: TBMG_01644, TBMG_03726.
L-Histidinol => L-Histidine. L-Histidinol + 2 NAD+ + H2O <=> L-Histidine + 2 NADH + 2 H+ (R01158, EC 1.1.1.23). Catalysed by histidinol dehydrogenase: TBMG_02395.
L-Leucine <=> 4-Methyl-2-oxopentanoate. L-Leucine + 2-Oxoglutarate <=> 4-Methyl-2-oxopentanoate + L-Glutamate (R01090, EC 2.6.1.42). Catalysed by branched-chain amino acid aminotransferase: TBMG_01771.

[Modules complete in this genome]
Valine/isoleucine biosynthesis, pyruvate => valine / 2-oxobutanoate => isoleucine (M00019)
Serine biosynthesis, glycerate-3P => serine (M00020)
Cysteine biosynthesis, serine => cysteine (M00021)
Histidine biosynthesis, PRPP => histidine (M00026)
Ornithine biosynthesis, glutamate => ornithine (M00028)
Citrate cycle, first carbon oxidation, oxaloacetate => 2-oxoglutarate (M00010)
Glycolysis, core module involving three-carbon compounds (M00002)
PRPP biosynthesis, ribose-5P => PRPP (M00005)
Pentose phosphate pathway, non-oxidative phase, fructose-6P => ribose-5P (M00007)
Proline biosynthesis, glutamate => proline (M00015)
Lysine biosynthesis, succinyl-DAP pathway, aspartate => lysine (M00016)
Methionine biosynthesis, aspartate => homoserine => methionine (M00017)
Threonine biosynthesis, aspartate => homoserine => threonine (M00018)
Isoleucine biosynthesis, threonine => 2-oxobutanoate => isoleucine (M00570)
Leucine biosynthesis, 2-oxoisovalerate => 2-oxoisocaproate (M00432)
Arginine biosynthesis, ornithine => arginine (M00844)
